One subsystem of AGORA2 Streptococcus mutans TCI 116, a genome-scale metabolic model of Streptococcus mutans TCI 116, version 2.01: 11 reactions and 6 genes.

1. UDP-apiose:apigenin 7-O-beta-D-glucoside 2-O-beta-D-apiofuranosyltransferase
   Apigenin 7-O-beta-D-glucoside + UDP-apiose <=> Apigenin 7-O-[beta-D-apiosyl-(1->2)-beta-D-glucoside] + H+ + UDP  (cytosol)
   Genes: K5W_RS0101270

2. Digalacturonate hydrolase
   Digalacturonate + H2O <=> 2 D-Galacturonate  (cytosol)
   Genes: K5W_RS0103960 or WP_002262877.1

3. Inulin degradation by beta-2->1-fructanase
   29 H2O + Chicory inulin => 29 D-Fructose + D-glucose  (cytosol)

4. Beta-2-1 fructan degradation, extracellular, EC 3.2.1.65
   2 H2O + Kestose (2 fru, 1 glc inulin-type fructo-oligosaccharide) => 2 D-Fructose + D-glucose  (extracellular space)

5. Beta-2-1 fructan degradation, extracellular, EC 3.2.1.65
   4 H2O + Kestopentaose (4 fru, 1 glc inulin-type fructo-oligosaccharide) => 4 D-Fructose + D-glucose  (extracellular space)

6. Beta-2-1 fructan degradation, extracellular, EC 3.2.1.65
   3 H2O + Kestotetraose (3 fru, 1 glc inulin-type fructo-oligosaccharide) => 3 D-Fructose + D-glucose  (extracellular space)

7. a-galactosidase (stachyose), EC 3.2.1.22
   H2O + Stachyose <=> D-Galactose + Raffinose  (cytosol)
   Genes: K5W_RS0103930 or I6L88_RS04870

8. Raffinose galactohydrolase, EC 3.2.1.22
   H2O + Raffinose => D-Galactose + Sucrose  (cytosol)
   Genes: I6L88_RS04870 or K5W_RS0103930

9. sucrose hydrolyzing enzyme, EC 3.2.1.26
   H2O + Sucrose => D-Fructose + D-glucose  (cytosol)

10. raffinose hydrolyzing enzyme, EC 3.2.1.26
   H2O + Raffinose => D-Fructose + Melibiose  (cytosol)
   Genes: K5W_RS0100355

11. a-galactosidase (melibiose), EC 3.2.1.22
   H2O + Melibiose => D-Galactose + D-glucose  (cytosol)
   Genes: K5W_RS0103930 or I6L88_RS04870

Genes: K5W_RS0101270, K5W_RS0103960, WP_002262877.1, K5W_RS0103930, I6L88_RS04870, K5W_RS0100355

Subsystem: Plant polysaccharide degradation